AGORA2 Escherichia coli 99 0672: Pyruvate metabolism
Organism: Escherichia coli 99 0672
34 reactions and 64 genes.

1. S-(2-Hydroxyacyl)glutathione hydrolase (2HAGH)
   H2O + S-(2-Hydroxyacyl)glutathione ⇌ 2-Hydroxy carboxylate + Reduced glutathione  (cytosol)
   Genes: WP_000286494.1

2. Lactoylglutathione Lyase (LGTHL), EC 4.4.1.5
   Reduced glutathione + methylglyoxal → (R)-S-lactoylglutathionate(1-)  (cytosol)
   Genes: BD83_RS14955 or WP_001237796.1

3. Hydroxyacylglutathione Hydrolase (GLYOX), EC 3.1.2.6
   H2O + (R)-S-lactoylglutathionate(1-) → Reduced glutathione + H+ + D-lactate  (cytosol)
   Genes: (WP_001052715.1 or BD83_RS24260) or WP_000286494.1

4. D-Lactate dehydrogenase irreversible (D_LACD), EC 1.1.2.4, 1.1.2.5
   2 Ferricytochrome c + D-lactate → 2 Ferrocytochrome C + 2 H+ + Pyruvate  (cytosol)
   Genes: WP_000097342.1 or BD83_RS16310 or BD83_RS11725

5. 2-aceto-2-hydroxybutanoate synthase (ACHBS), EC 2.2.1.6
   2-Oxobutanoate + H+ + Pyruvate → (S)-2-Aceto-2-hydroxybutanoate + CO2  (cytosol)
   Genes: WP_000168421.1 or WP_000751612.1

6. 4-hydroxy-2-oxohexanoate pyruvate-lyase (propanal-forming) (HOHPL)
   Propanal + Pyruvate ⇌ 4-Hydroxy-2-oxohexanoate  (cytosol)
   Genes: BD83_RS23265 or WP_001013510.1

7. D-Lactate Dehydrogenase (LDH_D), EC 1.1.1.28
   D-lactate + NAD+ ⇌ H+ + NADH + Pyruvate  (cytosol)
   Genes: (WP_000097342.1 or BD83_RS16310 or BD83_RS11725) or (WP_000097342.1 or BD83_RS16310 or BD83_RS11725)

8. pyruvate formate lyase (PFL), EC 2.3.1.54
   CoA + Pyruvate → Acetyl-CoA + Formate  (cytosol)
   Genes: (BD83_RS07130 or BD83_RS02635) or (BD83_RS02630 or BD83_RS20390 or BD83_RS20845)

9. acetaldehyde dehydrogenase (acetylating) (ACALD), EC 1.2.1.10
   Acetaldehyde + CoA + NAD+ ⇌ Acetyl-CoA + H+ + NADH  (cytosol)
   Genes: WP_000044300.1 or BD83_RS10240 or BD83_RS17310

10. Acetyl-CoA:carbon-dioxide ligase (ADP-forming) (ACCOACL), EC 6.4.1.2
   Acetyl-CoA + Carboxybiotin-carboxyl-carrier protein → Holocarboxylase (biotin covalent bound to Lys residue of apoC) + Malonyl-CoA  (cytosol)
   Genes: BD83_RS24400 and BD83_RS10850

11. Pyruvate-flavodoxin oxidoreductase (EC 1.2.7.-) (POR4), EC 1.2.7.1
   Acetyl-CoA + CO2 + Reduced ferredoxin ⇌ CoA + Oxidized ferredoxin + H+ + Pyruvate  (cytosol)
   Genes: BD83_RS16320

12. pyruvate oxidase (POX), EC 1.2.2.2
   H2O + Pyruvate + Ubiquinone-8 → Acetate + CO2 + Ubiquinol-8  (cytosol)
   Genes: BD83_RS20580

13. acetate kinase (ACKr), EC 2.7.2.1
   Acetate + ATP ⇌ Acetyl phosphate + ADP  (cytosol)
   Genes: (BD83_RS10945 or BD83_RS07125 or WP_000095707.1) or (BD83_RS07125 or WP_001301837.1)

14. acylphosphatase (2) (ACYP_2), EC 3.6.1.7
   Acetyl phosphate + H2O → Acetate + H+ + phosphate  (cytosol)
   Genes: BD83_RS20070

15. Pyrophosphate:acetate phosphotransferase (PPIACPT)
   Acetate + Diphosphate → Acetyl phosphate + phosphate  (cytosol)
   Genes: WP_000855395.1 or WP_000661633.1 or BD83_RS22420 or BD83_RS23435 or WP_000038002.1

16. phosphotransacetylase (PTAr), EC 2.3.1.8
   Acetyl-CoA + phosphate ⇌ Acetyl phosphate + CoA  (cytosol)
   Genes: WP_000582946.1 or WP_000086716.1 or BD83_RS10940

17. pyruvate oxidase (PYROX), EC 1.2.3.3
   H+ + O2 + phosphate + Pyruvate → Acetyl phosphate + CO2 + Hydrogen peroxide  (cytosol)
   Genes: WP_000815358.1

18. Formate-hydrogen lyase (FHL), EC 1.2.1.2, 1.12.1.2
   Formate + H+ → CO2 + Hydrogen  (cytosol)

19. D-lactate dehydrogenase (LDH_D2), EC 1.1.2.4
   D-lactate + Ubiquinone-8 → Pyruvate + Ubiquinol-8  (cytosol)
   Genes: WP_000097342.1 or BD83_RS11725 or BD83_RS16310

20. aldehyde dehydrogenase (aminoacetaldehyde, nad[c]) (AACGLYDH), EC 1.2.1.3
   Aminoacetaldehyde + H2O + NAD+ ⇌ Glycine + 2 H+ + NADH  (cytosol)
   Genes: WP_001301920.1 or WP_000153502.1 or WP_000115947.1 or WP_000048659.1 or WP_001075665.1

21. (R)-Acetoin racemase (ACTNR)
   (R)-Acetoin ⇌ (S)-Acetoin  (cytosol)
   Genes: WP_000816280.1 or BD83_RS05975

22. 2-Oxogluterate synthase (AKGS), EC 1.2.4.2, 1.8.1.4, 2.3.1.61
   CO2 + NADH + Succinyl-CoA → 2-Oxoglutarate + CoA + NAD+  (cytosol)
   Genes: BD83_RS21575 or BD83_RS21570

23. alcohol dehydrogenase (glycerol) (ALCD19), EC 1.1.1.1
   D-Glyceraldehyde + H+ + NADH ⇌ Glycerol + NAD+  (cytosol)
   Genes: (BD83_RS15960 or BD83_RS01005 or BD83_RS17310 or BD83_RS23400 or BD83_RS04785) or WP_001186359.1

24. Alcohol Dehydrogenase (L-Lactaldehyde) (ALCD22_L), EC 1.1.1.21, 1.1.1.6
   (S)-lactaldehyde + NAD+ → H+ + methylglyoxal + NADH  (cytosol)
   Genes: WP_001186359.1

25. Dihydroxyacetone phosphotransferase (DHAPT), EC 2.7.1.121
   glycerone + Phosphoenolpyruvate → Dihydroxyacetone phosphate + Pyruvate  (cytosol)
   Genes: BD83_RS17510

26. Methylglyoxal Synthase (MGSA), EC 4.2.3.3
   Dihydroxyacetone phosphate → methylglyoxal + phosphate  (cytosol)
   Genes: BD83_RS20100 or WP_000424181.1

27. Lactaldehyde Dehydrogenase (LCADi), EC 1.2.1.22
   H2O + (S)-lactaldehyde + NAD+ → 2 H+ + L-lactate + NADH  (cytosol)
   Genes: BD83_RS04795 or BD83_RS16235

28. S lactate acetaldehyde lyase formate forming (LACL)
   L-lactate → Acetaldehyde + Formate  (cytosol)
   Genes: BD83_RS00495

29. L-Lactate dehydrogenase, irreversible (L_LACD)
   2 Ferricytochrome c + L-lactate → 2 Ferrocytochrome C + 2 H+ + Pyruvate  (cytosol)
   Genes: BD83_RS04705

30. L-Lactate dehydrogenase (ubiquinone) (L_LACD2), EC 1.1.2.3
   L-lactate + Ubiquinone-8 → Pyruvate + Ubiquinol-8  (cytosol)
   Genes: BD83_RS04705

31. L-Lactate dehydrogenase (menaquinone) (L_LACD3), EC 1.1.2.3
   L-lactate + Menaquinone 8 → Menaquinol 8 + Pyruvate  (cytosol)
   Genes: BD83_RS04705

32. Lactaldehyde reductase (glycolaldehyde) (LCAR2)
   glycolaldehyde + H+ + NADH ⇌ 1,2-Ethanediol + NAD+  (cytosol)
   Genes: BD83_RS08695 or WP_000013588.1

33. Malic Enzyme (NADP) (ME2), EC 1.1.1.40
   L-malate + NADP+ → CO2 + NADPH + Pyruvate  (cytosol)
   Genes: BD83_RS10200

34. phosphoenolpyruvate carboxylase (PPC), EC 4.1.1.31
   CO2 + H2O + Phosphoenolpyruvate → H+ + Oxaloacetate + phosphate  (cytosol)
   Genes: WP_001005582.1 or BD83_RS02610